Organism: Saccharomyces cerevisiae
Category: Metabolic

Reactions and transport
1. Hydrogen Ion + Glycerone phosphate + NADPH => NADP + Glycerol 3-phosphate
2. (2E)-Hexadecenoyl-CoA + Glycerol 3-phosphate => Coenzyme A + 1-palmitoylglycerol 3-phosphate; catalysed by Glycerol-3-phosphate O-acyltransferase (GPT2, SCT1)
3. Palmityl-CoA + 1-palmitoylglycerol 3-phosphate => Coenzyme A + PA(15:1(11Z)/15:1(9Z)); catalysed by oleoyl-CoA: lysophosphatidate acyltransferase (LOA1, ALE1, TGL4, SLC1, TGL5)
4. Transport: PA(15:1(11Z)/15:1(9Z)) [Endoplasmic Reticulum] => PA(15:1(11Z)/15:1(9Z)) [Mitochondrial Outer Membrane]; transporter: ERMES COMPLEX (MMM1, MDM12, MDM10, MDM34)
5. Transport: PA(15:1(11Z)/15:1(9Z)) [Mitochondrial Outer Membrane] => PA(15:1(11Z)/15:1(9Z)) [Inner Membrane]; transporter: Ups1/Mdm35p heterodimer (UPS1, MDM35)
6. Cytidine triphosphate + PA(15:1(11Z)/15:1(9Z)) + Hydrogen Ion => CDP-DG(15:1(11Z)/15:1(9Z)) + Pyrophosphate; catalysed by Phosphatidate cytidylyltransferase (CDS1, TAM41); EC 2.7.7.41
7. CDP-DG(15:1(11Z)/15:1(9Z)) + Glycerol 3-phosphate => Cytidine monophosphate + Hydrogen Ion + PGP(15:1(11Z)/15:1(9Z)); catalysed by CDP-diacylglycerol--glycerol-3-phosphate 3-phosphatidyltransferase (PGS1); EC 2.7.8.5
8. Water + PGP(15:1(11Z)/15:1(9Z)) => PG(15:1(11Z)/15:1(9Z)) + Phosphate; catalysed by Phosphatidylglycerophosphatase GEP4, mitochondrial (GEP4); EC 3.1.3.27
9. PG(15:1(11Z)/15:1(9Z)) + CDP-DG(16:0/20:1(13Z)) => Cytidine monophosphate + Hydrogen Ion + CL(15:1(11Z)/15:1(9Z)/16:0/20:1(13Z)); catalysed by Cardiolipin synthase (CMP-forming) (CRD1); EC 2.7.8.41
10. CL(15:1(11Z)/15:1(9Z)/16:0/20:1(13Z)) => CL(15:1(11Z)/15:1(9Z)/16:0/20:1(13Z)) (the change is not specified)
11. CL(15:1(11Z)/15:1(9Z)/16:0/20:1(13Z)) => 1-MLCL(0:0/16:0/16:0/16:0); catalysed by lipase Cldp1 (CENPK1137D_3078)
12. 1-MLCL(0:0/16:0/16:0/16:0) => 2-MLCL(16:0/16:0/16:0/0:0)
13. 2-MLCL(16:0/16:0/16:0/0:0) => 2-MLCL(16:0/16:0/16:0/0:0) (the change is not specified)
14. 2-MLCL(16:0/16:0/16:0/0:0) => CL(15:1(11Z)/15:1(9Z)/16:0/20:1(13Z)); catalysed by transacylase Taz1p (CENPK1137D_1833)

Proteins
Glycerol-3-phosphate O-acyltransferase 2 (GPT2, P36148); Glycerol-3-phosphate O-acyltransferase 1 (SCT1, P32784); acyl-CoA:lyso-phospholipid acyltransferase (ALE1, Q08548); Probable 1-acyl-sn-glycerol-3-phosphate acyltransferase (SLC1, P33333); Lipase 4 (TGL4, P36165); Lysophosphatidic acid:oleoyl-CoA acyltransferase 1 (LOA1, Q06508); Lipase 5 (TGL5, Q12043); CDP-diacylglycerol--glycerol-3-phosphate 3-phosphatidyltransferase (PGS1, P25578); Phosphatidate cytidylyltransferase, mitochondrial (TAM41, P53230); Phosphatidylglycerophosphatase GEP4, mitochondrial (GEP4, P38812); Protein UPS1, mitochondrial (UPS1, Q05776); Mitochondrial distribution and morphology protein 34 (MDM34, P53083); Phosphatidate cytidylyltransferase (CDS1, P38221); Mitochondrial distribution and morphology protein 35 (MDM35, O60200); Maintenance of mitochondrial morphology protein 1 (MMM1, P41800); Mitochondrial distribution and morphology protein 10 (MDM10, P18409); Mitochondrial distribution and morphology protein 12 (MDM12, Q92328); Cardiolipin synthase (CMP-forming) (CRD1, Q07560); lipase Cldp1 (CENPK1137D_3078, N1P9W4); transacylase Taz1p (CENPK1137D_1833, N1NWI7)

Metabolites
(2E)-Hexadecenoyl-CoA; 1-MLCL(0:0/16:0/16:0/16:0); 1-palmitoylglycerol 3-phosphate; 2-MLCL(16:0/16:0/16:0/0:0); CDP-DG(15:1(11Z)/15:1(9Z)); CDP-DG(16:0/20:1(13Z)); CL(15:1(11Z)/15:1(9Z)/16:0/20:1(13Z)); Coenzyme A; Cytidine monophosphate; Cytidine triphosphate; Glycerol 3-phosphate; Glycerone phosphate; Hydrogen Ion; NADP; NADPH; PA(15:1(11Z)/15:1(9Z)); PG(15:1(11Z)/15:1(9Z)); PGP(15:1(11Z)/15:1(9Z)); Palmityl-CoA; Phosphate; Pyrophosphate; Water

Description
The biosynthesis of cardiolipin (CL) begins in the endoplasmic reticulum. Glycerone phosphate interacts with an NADPH resulting in the release of NADP and glycerol 3-phosphate. Glycerol 3-phosphate reacts with glycerol-3-phosphate O-acyltransferase resulting in the release of 1-acyl-sn-glycerol 3-phosphate (lysophosphatidic acid or LysoPA). The resulting compound reacts with an acyl-CoA via lysophosphatidate acyltransferase, resulting in the release of a phosphatidic acid (PA or 1,2-diacyl-sn-glycerol 3-phosphate). Phosphatidic acid is transported to the mitochondrial outer membrane. Once in, it gets transported into the mitochondrial inner membrane. The phosphatidic acid reacts with cytidine triphosphate through a phosphatidate cytidyltransferase resulting in the release of a CDP-diacylglycerol (CDP-DG). The resulting compound reacts with a glycerol 3-phosphate through a CDP-diacylglycerol-glycerol-3-phosphate 3-phosphatidyltransferase resulting in the release of cytidine monophosphate and phosphatidylglycerophosphate (PGP). PGP reacts with phosphatidylglycerophosphatase GEP4 resulting in the release of phosphatidylglycerol (PG). PG reacts with a CDP-DG through a cardiolipin synthase resulting in the release of CL and cytidine monophosphate. Cardiolipin remodelling begins with the removal of an acyl chain to form 1-monolysocardiolipin (1-MLCL) via the lipase Cld1p. This is followed by the enzyme Taz1p transferring an acyl chain from a phospholipid (e.g. phosphatidylcholine) to reform cardiolipin.

Pathway: Cardiolipin Biosynthesis CL(15:1(11Z)/15:1(9Z)/16:0/20:1(13Z)) (SMP0011081, PW011939)